Cardiolipin Biosynthesis CL(20:4(5Z,8Z,11Z,14Z)/18:0/20:4(5Z,8Z,11Z,14Z)/16:1(9Z)) (SMP0095087, PW096108)

Organism: Rattus norvegicus
Category: Metabolic

Description
Cardiolipin (CL) is an important component of the inner mitochondrial membrane where it constitutes about 20% of the total lipid composition. It is essential for the optimal function of numerous enzymes that are involved in mitochondrial energy metabolism (Wikipedia). Cardiolipin biosynthesis occurs mainly in the mitochondria, but there also exists an alternative synthesis route for CDP-diacylglycerol that takes place in the endoplasmic reticulum. This second route may supplement this pathway. All membrane-localized enzymes are coloured dark green in the image. First, dihydroxyacetone phosphate (or glycerone phosphate) from glycolysis is used by the cytosolic enzyme glycerol-3-phosphate dehydrogenase [NAD(+)] to synthesize sn-glycerol 3-phosphate. Second, the mitochondrial outer membrane enzyme glycerol-3-phosphate acyltransferase esterifies an acyl-group to the sn-1 position of sn-glycerol 3-phosphate to form 1-acyl-sn-glycerol 3-phosphate (lysophosphatidic acid or LPA). Third, the enzyme 1-acyl-sn-glycerol-3-phosphate acyltransferase converts LPA into phosphatidic acid (PA or 1,2-diacyl-sn-glycerol 3-phosphate) by esterifying an acyl-group to the sn-2 position of the glycerol backbone. PA is then transferred to the inner mitochondrial membrane to continue cardiolipin synthesis. Fourth, magnesium-dependent phosphatidate cytidylyltransferase catalyzes the conversion of PA into CDP-diacylglycerol. Fifth, CDP-diacylglycerol--glycerol-3-phosphate 3-phosphatidyltransferase synthesizes phosphatidylglycerophosphate (PGP). Sixth, phosphatidylglycerophosphatase and protein-tyrosine phosphatase dephosphorylates PGP to form phosphatidylglycerol (PG). Last, cardiolipin synthase catalyzes the synthesis of cardiolipin by transferring a phosphatidyl group from a second CDP-diacylglycerol to PG. It requires a divalent metal cation cofactor.

Reactions
1. NADH + Dihydroxyacetone phosphate + Hydrogen Ion => NAD + Glycerol 3-phosphate; enzyme: Glycerol-3-phosphate dehydrogenase [NAD(+)], cytoplasmic (Gpd1l)
2. Arachidonyl-CoA + Glycerol 3-phosphate => Coenzyme A + LPA(20:4(5Z,8Z,11Z,14Z)/0:0); enzyme: Glycerol-3-phosphate acyltransferase 2, mitochondrial (Gpat2)
3. Stearoyl-CoA + LPA(20:4(5Z,8Z,11Z,14Z)/0:0) => Coenzyme A + PA(20:4(5Z,8Z,11Z,14Z)/18:0); enzyme: 1-acylglycerol-3-phosphate O-acyltransferase 1
4. Transport: PA(20:4(5Z,8Z,11Z,14Z)/18:0) [Mitochondrial Outer Membrane] => PA(20:4(5Z,8Z,11Z,14Z)/18:0) [Mitochondrial Inner Membrane]
5. Cytidine triphosphate + PA(20:4(5Z,8Z,11Z,14Z)/18:0) => CDP-DG(20:4(5Z,8Z,11Z,14Z)/18:0) + Pyrophosphate; enzyme: Phosphatidate cytidylyltransferase (Cds2); EC 2.7.7.41
6. CDP-DG(20:4(5Z,8Z,11Z,14Z)/18:0) + Glycerol 3-phosphate => Cytidine monophosphate + PGP(20:4(5Z,8Z,11Z,14Z)/18:0); enzyme: CDP-diacylglycerol--glycerol-3-phosphate 3-phosphatidyltransferase (Pgs1); EC 2.7.8.5
7. Water + PGP(20:4(5Z,8Z,11Z,14Z)/18:0) => PG(20:4(5Z,8Z,11Z,14Z)/18:0) + Phosphate; enzyme: Phosphatidylglycerophosphatase and protein-tyrosine phosphatase 1 (Ptpmt1)
8. PG(20:4(5Z,8Z,11Z,14Z)/18:0) + CDP-DG(20:4(5Z,8Z,11Z,14Z)/16:1(9Z)) => Cytidine monophosphate + CL(20:4(5Z,8Z,11Z,14Z)/18:0/20:4(5Z,8Z,11Z,14Z)/16:1(9Z)); enzyme: Cardiolipin synthase (CMP-forming) (Crls1)

Linked pathways
Glycolysis via Dihydroxyacetone phosphate

Proteins
Phosphatidate cytidylyltransferase (Cds2, G3V8W2); Phosphatidylglycerophosphatase and protein-tyrosine phosphatase 1 (Ptpmt1, G3V7B6); CDP-diacylglycerol--glycerol-3-phosphate 3-phosphatidyltransferase (Pgs1, D4A5W8); Cardiolipin synthase (CMP-forming) (Crls1, Q5U2V5); Glycerol-3-phosphate dehydrogenase [NAD(+)] (Gpd1l, D3ZAP9); Glycerol-3-phosphate acyltransferase 2, mitochondrial (Gpat2, D3ZI76); 1-acylglycerol-3-phosphate O-acyltransferase 1

Metabolites
Arachidonyl-CoA; CDP-DG(20:4(5Z,8Z,11Z,14Z)/16:1(9Z)); CDP-DG(20:4(5Z,8Z,11Z,14Z)/18:0); CL(20:4(5Z,8Z,11Z,14Z)/18:0/20:4(5Z,8Z,11Z,14Z)/16:1(9Z)); Coenzyme A; Cytidine monophosphate; Cytidine triphosphate; Dihydroxyacetone phosphate; Glycerol 3-phosphate; Hydrogen Ion; LPA(20:4(5Z,8Z,11Z,14Z)/0:0); NAD; NADH; PA(20:4(5Z,8Z,11Z,14Z)/18:0); PG(20:4(5Z,8Z,11Z,14Z)/18:0); PGP(20:4(5Z,8Z,11Z,14Z)/18:0); Phosphate; Pyrophosphate; Stearoyl-CoA; Water